Naphthalene degradation in Nocardia farcinica IFM 10152
Subsystem of 247156.8 (emmamglass/ProbioticsAndWomensHealth), a genome-scale metabolic model of Nocardia farcinica IFM 10152. It holds 5 reactions and 19 genes.
The model file names no subsystems; reactions are grouped by the subsystem or pathway that their identifiers have in BiGG, VMH, KEGG or MetaCyc, so a group may be only a fragment of its pathway.
Gene identifiers with a prefix, such as rpy:Y013_06250, appear to be sequence matches in KEGG and can belong to other species.

1. Alcohol:Nad+ Oxidoreductase, EC 1.1.1.1
   (2-Naphthyl)methanol + NAD <=> 2-Naphthaldehyde + NADH + H+  (cytosol)
   Genes: rpy:Y013_06250 or sen:SACE_2379 or plab:C6361_04185 or bul:BW21_1944 or rpb:RPB_1148 or hya:HY04AAS1_1631 or nfa:NFA_35090 or msm:MSMEG_6616 or nfa:NFA_22650 or nfa:NFA_28910 or nfa:NFA_38820 or nfa:NFA_35620 or nfa:NFA_12770 or rha:RHA1_ro11170 or bts:Btus_1061 or nfr:ERS450000_05423 or nfa:NFA_16040

2. 1-Hydroxymethylnaphthalene:Nad+ Oxidoreductase, EC 1.1.1.1
   1-Naphthalenemethanol + NAD <=> 1-Naphthaldehyde + NADH + H+  (cytosol)
   Genes: rpy:Y013_06250 or sen:SACE_2379 or plab:C6361_04185 or bul:BW21_1944 or rpb:RPB_1148 or hya:HY04AAS1_1631 or nfa:NFA_35090 or msm:MSMEG_6616 or nfa:NFA_22650 or nfa:NFA_28910 or nfa:NFA_38820 or nfa:NFA_35620 or nfa:NFA_12770 or rha:RHA1_ro11170 or bts:Btus_1061 or nfr:ERS450000_05423 or nfa:NFA_16040

3. Salicylate,Nadh:Oxygen Oxidoreductase (1-Hydroxylating,Decarboxylating), EC 1.14.13.1
   m-Cresotic acid + NADH + O2 + 2 H+ => H2O + NAD + CO2 + 4-Methylcatechol  (cytosol)
   Genes: gpo:GPOL_c49480 or bfw:B5J99_04370

4. Salicylate,Nadh:Oxygen Oxidoreductase (1-Hydroxylating,Decarboxylating), EC 1.14.13.1
   3-Methylsalicylate + NADH + O2 + 2 H+ => H2O + NAD + CO2 + 3-Methylcatechol  (cytosol)
   Genes: gpo:GPOL_c49480 or bfw:B5J99_04370

5. Salicylate,Nadh:Oxygen Oxidoreductase (1-Hydroxylating,Decarboxylating), EC 1.14.13.1
   4-Hydroxymethylsalicylate + NADH + O2 + 2 H+ => 4-Hydroxymethylcatechol + H2O + NAD + CO2  (cytosol)
   Genes: gpo:GPOL_c49480 or bfw:B5J99_04370

Genes: rpy:Y013_06250, sen:SACE_2379, plab:C6361_04185, bul:BW21_1944, rpb:RPB_1148, hya:HY04AAS1_1631, nfa:NFA_35090, msm:MSMEG_6616, nfa:NFA_22650, nfa:NFA_28910, nfa:NFA_38820, nfa:NFA_35620, nfa:NFA_12770, rha:RHA1_ro11170, bts:Btus_1061, nfr:ERS450000_05423, nfa:NFA_16040, gpo:GPOL_c49480, bfw:B5J99_04370